PWY-8184 in an organism or community that the file does not name
Subsystem of GCA_000024265.1 (dienerlab/2026_strain_course), a genome-scale metabolic model of an organism or community that the file does not name. It holds 3 reactions and 1 gene.

1. L-Leucine:2-oxoglutarate aminotransferase (rxn00806_c0), EC 2.6.1.42
   2-Oxoglutarate + L-Leucine <=> L-Glutamate + 4MOP  (cytosol)
   Genes: CP001726_1_382

2. L-Valine:2-oxoglutarate aminotransferase (rxn00903_c0), EC 2.6.1.42
   2-Oxoglutarate + L-Valine <=> L-Glutamate + 3-Methyl-2-oxobutanoate  (cytosol)
   Genes: CP001726_1_382

3. L-Isoleucine:2-oxoglutarate aminotransferase (rxn01575_c0), EC 2.6.1.42
   2-Oxoglutarate + L-Isoleucine <=> L-Glutamate + 3MOP  (cytosol)
   Genes: CP001726_1_382